One subsystem of AGORA2 Bacteroides nov ERR2221375, a genome-scale metabolic model of Bacteroides nov ERR2221375, version 2.01: 12 reactions and 11 genes.

reaction | equation | compartment | EC | gene rule | PMID
3,4-Dihydroxy-2-butanone-4-phosphate synthase | D-ribulose 5-phosphate(2-) -> 3,4-dihydroxy-2-butanone 4-phosphate + Formate + H+ | cytosol | 4.1.99.12 | ERR2221375.contigs.RAST.CDS.261 and ERR2221375.contigs.RAST.CDS.261 | -
riboflavin synthase | 4-(1-D-Ribitylamino)-5-aminouracil + 3,4-dihydroxy-2-butanone 4-phosphate -> 6,7-Dimethyl-8-(1-D-ribityl)lumazine + 2 H2O + phosphate | cytosol | 2.5.1.9 | ERR2221375.contigs.RAST.CDS.3263 | -
riboflavin synthase | 2 6,7-Dimethyl-8-(1-D-ribityl)lumazine -> 4-(1-D-Ribitylamino)-5-aminouracil + Riboflavin | cytosol | 2.5.1.9 | ERR2221375.contigs.RAST.CDS.3753 | -
Riboflavin Kinase | ATP + Riboflavin -> ADP + FMN + H+ | cytosol | 2.7.1.26 | ERR2221375.contigs.RAST.CDS.692 and ERR2221375.contigs.RAST.CDS.692 | -
FMN Adenylyltransferase | ATP + FMN + H+ -> FAD + Diphosphate | cytosol | 2.7.7.2 | ERR2221375.contigs.RAST.CDS.692 and ERR2221375.contigs.RAST.CDS.692 | -
Ferroxidase | 4 Fe2+ + 4 H+ + O2 -> 4 Fe3+ + 2 H2O | cytosol | 1.16.3.1 | ERR2221375.contigs.RAST.CDS.4678 | -
GTP cyclohydrolase II | GTP + 3 H2O -> 2,5-Diamino-6-hydroxy-4-(5-phosphoribosylamino)-pyrimidine + Formate + 2 H+ + Diphosphate | cytosol | 3.5.4.25 | ERR2221375.contigs.RAST.CDS.261 | -
diaminohydroxyphosphoribosylaminopyrimidine deaminase | 2,5-Diamino-6-hydroxy-4-(5-phosphoribosylamino)-pyrimidine + H2O + H+ -> 5-Amino-6-(5-phosphoribosylamino)uracil + Ammonium | cytosol | 3.5.4.26 | ERR2221375.contigs.RAST.CDS.320 and ERR2221375.contigs.RAST.CDS.320 | -
5-amino-6-(5-phosphoribosylamino)uracil reductase | 5-Amino-6-(5-phosphoribosylamino)uracil + H+ + NADPH -> 5-Amino-6-(5-phosphoribitylamino)uracil + NADP+ | cytosol | 1.1.1.193 | ERR2221375.contigs.RAST.CDS.320 | -
pyrimidine phosphatase | 5-Amino-6-(5-phosphoribitylamino)uracil + H2O -> 4-(1-D-Ribitylamino)-5-aminouracil + phosphate | cytosol | 3.1.3.- | - | -
GTP diphosphokinase | ATP + GTP -> AMP + Guanosine 3-diphosphate 5-triphosphate + H+ | cytosol | 2.7.6.5 | ERR2221375.contigs.RAST.CDS.1335 or ERR2221375.contigs.RAST.CDS.1080 | -
5-Nucleotidase (dTMP) | H2O + NMN -> phosphate + N-Ribosylnicotinamide | cytosol | 3.1.3.35, 3.1.3.5, 3.1.3.89 | ERR2221375.contigs.RAST.CDS.641 or ERR2221375.contigs.RAST.CDS.640 or ERR2221375.contigs.RAST.CDS.2310 | -

Genes: ERR2221375.contigs.RAST.CDS.320, ERR2221375.contigs.RAST.CDS.261, ERR2221375.contigs.RAST.CDS.4678, ERR2221375.contigs.RAST.CDS.692, ERR2221375.contigs.RAST.CDS.1335, ERR2221375.contigs.RAST.CDS.1080, ERR2221375.contigs.RAST.CDS.641, ERR2221375.contigs.RAST.CDS.640, ERR2221375.contigs.RAST.CDS.2310, ERR2221375.contigs.RAST.CDS.3263, ERR2221375.contigs.RAST.CDS.3753

Subsystem: Vitamin B2 metabolism